One subsystem of EMBL GEMs Lactobacillus kefiranofaciens ZW3, a genome-scale metabolic model of Lactobacillus kefiranofaciens ZW3: 14 reactions and 1 gene.
The model file names no subsystems; reactions are grouped by the subsystem or pathway that their identifiers have in BiGG, VMH, KEGG or MetaCyc, so a group may be only a fragment of its pathway.

1. 3-deoxy -D-manno-octulosonic -acid 8-phosphate synthase, EC 2.5.1.55
   D-Arabinose 5-phosphate + H2O + Phosphoenolpyruvate -> 3-Deoxy-D-manno-octulosonate 8-phosphate + Phosphate  (cytosol)

2. 3-deoxy-manno-octulosonate-8-phosphatase, EC 3.1.3.45
   H2O + 3-Deoxy-D-manno-octulosonate 8-phosphate -> 3-Deoxy-D-manno-2-octulosonate + Phosphate  (cytosol)

3. UDP-N-acetylglucosamine acyltransferase, EC 2.3.1.129
   (R)-3-Hydroxytetradecanoyl-[acyl-carrier protein] + UDP-N-acetyl-D-glucosamine <-> Acyl carrier protein + UDP-3-O-(3-hydroxytetradecanoyl)-N-acetylglucosamine  (cytosol)

4. UDP-3-O-acetylglucosamine deacetylase, EC 3.5.1.108
   H2O + UDP-3-O-(3-hydroxytetradecanoyl)-N-acetylglucosamine -> Acetate + UDP-3-O-(3-hydroxytetradecanoyl)-D-glucosamine  (cytosol)

5. UDP-3-O-(3-hydroxymyristoyl)glucosamine acyltransferase, EC 2.3.1.191
   (R)-3-Hydroxytetradecanoyl-[acyl-carrier protein] + UDP-3-O-(3-hydroxytetradecanoyl)-D-glucosamine -> Acyl carrier protein + H+ + UDP-2,3-bis(3-hydroxytetradecanoyl)glucosamine  (cytosol)

6. Lipid A disaccaride synthase, EC 2.4.1.182
   2,3-Bis(3-hydroxytetradecanoyl)-beta-D-glucosaminyl 1-phosphate + UDP-2,3-bis(3-hydroxytetradecanoyl)glucosamine -> H+ + Lipid A Disaccharide + UDP  (cytosol)

7. Tetraacyldisaccharide 4'kinase, EC 2.7.1.130
   ATP + Lipid A Disaccharide -> ADP + H+ + 2,3,2'3'-Tetrakis(beta-hydroxymyristoyl)-D-glucosaminyl-1,6-beta-D-glucosamine 1,4'-bisphosphate  (cytosol)

8. 3-deoxy-D-manno-octulosonic acid transferase, EC 2.4.99.12
   CMP-3-deoxy-D-manno-octulosonate + 2,3,2'3'-Tetrakis(beta-hydroxymyristoyl)-D-glucosaminyl-1,6-beta-D-glucosamine 1,4'-bisphosphate -> CMP + H+ + KDO-lipid IV(A)  (cytosol)

9. 3-deoxy-D-manno-octulosonic acid transferase, EC 2.4.99.13
   CMP-3-deoxy-D-manno-octulosonate + KDO-lipid IV(A) -> CMP + H+ + KDO(2)-lipid IV(A)  (cytosol)

10. Endotoxin Synthesis (palmitoleoyl ACP)
   Cis-hexadec-9-enoyl-[acyl-carrier protein] (n-C16:1) + KDO(2)-lipid IV(A) -> Acyl carrier protein + KDO(2)-lipid IV(A) with palmitoleoyl  (cytosol)

11. Endotoxin Synthesis (myristoyl transferase)
   KDO(2)-lipid IV(A) with palmitoleoyl + Myristoyl-ACP (n-C14:0ACP) -> Acyl carrier protein + Cold adapted KDO(2)-lipid (A)  (cytosol)

12. Lipid (cold) A transport via ABC system (periplasm)
   ATP [cytosol] + H2O [cytosol] + Cold adapted KDO(2)-lipid (A) [cytosol] -> ADP [cytosol] + H+ [cytosol] + Phosphate [cytosol] + Cold adapted KDO(2)-lipid (A) [periplasm]
   Genes: WP_013854821.1

13. Cold lipid A transport via vector (periplasm to extracellular)
   Cold adapted KDO(2)-lipid (A) [periplasm] -> Cold adapted KDO(2)-lipid (A) [extracellular space]

14. UDP-sugar hydrolase, EC 3.6.1.54
   H2O + UDP-2,3-bis(3-hydroxytetradecanoyl)glucosamine -> 2 H+ + 2,3-Bis(3-hydroxytetradecanoyl)-beta-D-glucosaminyl 1-phosphate + UMP  (cytosol)

Subsystem: Lipopolysaccharide Biosynthesis / Recycling